One subsystem of Core_model_1_0_0_alpha (Subasree514/Flux_Simulations), a genome-scale metabolic model of an organism or community that the file does not name: 4 reactions.

1. ASPCARBTRANS-RXN:Aspartate carbamoyltransferase, EC 2.1.3.2
   L-ASPARTATE + CARBAMOYL-P => H+ + Pi + CARBAMYUL-L-ASPARTATE  (plastid)

2. DIHYDROOROT-RXN:Dihydroorotase, EC 3.5.2.3
   H+ + CARBAMYUL-L-ASPARTATE => DI-H-OROTATE + H2O  (plastid)

3. OROPRIBTRANS-RXN:Orotate phosphoribosyltransferase, EC 2.4.2.10
   PRPP + Orotate => PPi + OROTIDINE-5-PHOSPHATE  (plastid)

4. OROTPDECARB-RXN:Orotidine-5'-phosphate decarboxylase, EC 4.1.1.23
   H+ + OROTIDINE-5-PHOSPHATE => CARBON-DIOXIDE + UMP  (plastid)

Subsystem: uridine-5'-phosphatebiosynthesis